Transport, extracellular in Geodermatophilus obscurus DSM 43160
Subsystem of KBase model GCF_000025345.1, a genome-scale metabolic model of Geodermatophilus obscurus DSM 43160. It holds 3 reactions and 2 genes.
The model file names no subsystems; reactions are grouped by the subsystem or pathway that their identifiers have in BiGG, VMH, KEGG or MetaCyc, so a group may be only a fragment of its pathway.

- H+ [extracellular space] + L-Lactate [extracellular space] <=> H+ [cytosol] + L-Lactate [cytosol]. L-lactate reversible transport via proton symport, encoded by GOBS_RS23520.
- H+ [extracellular space] + D-Mannose [extracellular space] <=> H+ [cytosol] + D-Mannose [cytosol]. D-mannose transport in via proton symport, encoded by GOBS_RS12365.
- Ca2+ [extracellular space] + H+ [cytosol] => Ca2+ [cytosol] + H+ [extracellular space]. calcium transport in/out via proton antiporter (EC 2.A.19.-.-), no gene assigned.

Genes: GOBS_RS23520, GOBS_RS12365